lane122s000603_bin.2.s (franciscozorrilla/soil_auxo): Cysteine Metabolism
Organism: an organism or community that the file does not name
6 reactions and 5 genes.
The model file names no subsystems; reactions are grouped by the subsystem or pathway that their identifiers have in BiGG, VMH, KEGG or MetaCyc, so a group may be only a fragment of its pathway.

1. Alanyl aminopeptidase (cys-gly) (AMPTASECG), EC 3.4.11.1, 3.4.11.2, 3.4.11.23, 3.4.13.-, 3.4.13.18
   Cys Gly + H2O → L-Cysteine + Glycine  (cytosol)
   Genes: NODE_164_length_7258_cov_2_363598_1

2. Cysteine desulfurase (CYSDSF)
   L-Cysteine ⇌ L-Alanine + Sulfur  (cytosol)
   Genes: NODE_164_length_7258_cov_2_363598_1

3. Phosphoadenylyl-sulfate reductase (thioredoxin) (PAPSR), EC 1.8.4.8
   3'-Phosphoadenylyl sulfate + Reduced thioredoxin → 2 H+ + Adenosine 3',5'-bisphosphate + Sulfite + Oxidized thioredoxin  (cytosol)
   Genes: NODE_258_length_4830_cov_2_909110_4

4. Sulfate adenyltransferase (SADT2), EC 2.7.7.4
   ATP + GTP + H2O + Sulfate → Adenosine 5'-phosphosulfate + GDP + Phosphate + Diphosphate  (cytosol)
   Genes: NODE_120_length_9647_cov_2_195089_9 or (NODE_100_length_10810_cov_2_563962_2 and NODE_120_length_9647_cov_2_195089_9)

5. Serine O-acetyltransferase (SERAT), EC 2.3.1.30
   Acetyl-CoA + L-Serine ⇌ O-Acetyl-L-serine + CoA  (cytosol)
   Genes: NODE_164_length_7258_cov_2_363598_2

6. Cysteine synthase  Thiosulfate (AHSERL4), EC 2.5.1.47, 2.5.1.49, 4.2.99.8
   O-Acetyl-L-serine + Reduced thioredoxin + Thiosulfate → Acetate + L-Cysteine + H+ + Sulfite + Oxidized thioredoxin  (cytosol)

Genes: NODE_164_length_7258_cov_2_363598_1, NODE_258_length_4830_cov_2_909110_4, NODE_120_length_9647_cov_2_195089_9, NODE_100_length_10810_cov_2_563962_2, NODE_164_length_7258_cov_2_363598_2